A KEGG organism pathway
Organism: Thermus thermophilus HB8 (Prokaryotes > Bacteria > Deinococcota > Thermus)
The steps and any description are KEGG's general ones. This genome's genes are matched to them by orthology.

## Reactions
L-Alanine <=> D-Alanine (R00401, EC 5.1.1.1). Catalysed by alanine racemase: TTHA0062.
D-Alanine => D-Alanyl-D-alanine. ATP + 2 D-Alanine <=> ADP + Orthophosphate + D-Alanyl-D-alanine (R01150, EC 6.3.2.4). Catalysed by D-alanine-D-alanine ligase: TTHA1587.
D-Glutamine => D-Glutamate. D-Glutamine + H2O <=> D-Glutamate + Ammonia (R01579, EC 3.5.1.2). Catalysed by phosphoribosylformylglycinamidine synthase subunit PurQ / glutaminase: TTHA1517.
D-Glutamate => UDP-N-acetylmuramoyl-L-alanyl-D-glutamate. ATP + UDP-N-acetylmuramoyl-L-alanine + D-Glutamate <=> ADP + Orthophosphate + UDP-N-acetylmuramoyl-L-alanyl-D-glutamate (R02783, EC 6.3.2.9). Catalysed by UDP-N-acetylmuramoylalanine--D-glutamate ligase: TTHA1082.
N-Acetyl-D-glutamate <=> N-Acetyl-L-glutamate (R13097, EC 5.1.1.25). Catalysed by L-Ala-D/L-Glu epimerase / N-acetyl-D-glutamate racemase: TTHA1824.
L-Glutamate <=> D-Glutamate (R00260, EC 5.1.1.3). Catalysed by glutamate racemase: TTHA1643.

## Compounds on the reference map, across all species
Pyruvate; L-Glutamate; 2-Oxoglutarate; Oxaloacetate; Glycine; L-Alanine; L-Lysine; L-Aspartate; L-Arginine; L-Glutamine; L-Serine; L-Methionine; L-Ornithine; L-Phenylalanine; Acetaldehyde; L-Cysteine; D-Alanine; Putrescine; L-Histidine; L-Proline; Phenylpyruvate; L-Threonine; D-Glutamate; D-Aspartate; 5-Aminopentanoate; 2,5-Dioxopentanoate; D-Ornithine; N-Acetyl-L-glutamate; LL-2,6-Diaminoheptanedioate; meso-2,6-Diaminoheptanedioate; UDP-N-acetylmuramoyl-L-alanyl-D-glutamate; D-Lysine; D-Serine; D-Proline; D-Arginine; D-Cysteine; D-Glutamine; D-Threonine; D-Methionine; D-Alanyl-D-alanine; 5-Amino-2-oxopentanoic acid; Hydroxyproline; 4-Methylthio-2-oxobutanoic acid; Bacitracin; Cadaverine; D-Lombricine; 5-Oxo-D-proline; D-Phenylalanine; N-Phospho-D-lombricine; 6-Amino-2-oxohexanoate; 2-Amino-4-oxopentanoic acid; cis-4-Hydroxy-D-proline; 1-Pyrroline-2-carboxylate; 5-Guanidino-2-oxopentanoate; 5-D-Glutamyl-D-glutamyl-peptide; (2R,4S)-2,4-Diaminopentanoate; O-D-Alanyl-poly(ribitol phosphate); 1-Pyrroline-4-hydroxy-2-carboxylate; D-Alanyl-alanyl-poly(glycerolphosphate); (2R,5S)-2,5-Diaminohexanoate; N-Acetyl-D-phenylalanine; 2-Amino-5-oxohexanoate; Linatine; 2-Oxo-4-hydroxy-5-aminovalerate; Pyrrole-2-carboxylate; D-Histidine; Staphylopine; (2S)-2-Amino-4-{[(1R)-1-carboxy-2-(1H-imidazol-4-yl)ethyl]amino}butanoate; N-Acetyl-D-glutamate

Name of this pathway: D-Amino acid metabolism - Thermus thermophilus HB8
KEGG pathway ttj00470
Class: Metabolism > Metabolism of other amino acids

## Related pathways
Glycolysis / Gluconeogenesis; Citrate cycle (TCA cycle); Alanine, aspartate and glutamate metabolism; Glycine, serine and threonine metabolism; Cysteine and methionine metabolism; Lysine biosynthesis; Lysine degradation; Arginine and proline metabolism; Histidine metabolism; Phenylalanine metabolism; Peptidoglycan biosynthesis; Pyruvate metabolism
